One subsystem of Streptomyces coelicolor A3(2) SEED model (ModelSEED/ProjectNotebooks), a genome-scale metabolic model of Streptomyces coelicolor A3(2): 3 reactions and 5 genes.

1. D-Glucarate hydro-lyase, EC 4.2.1.40
   D-Glucarate -> H2O + 5-Dehydro-4-deoxy-D-glucarate  (cytosol)
   Genes: peg.2507 or peg.7501

2. 5-Dehydro-4-deoxy-D-glucarate hydro-lyase (decarboxylating), EC 4.2.1.41
   H+ + 5-Dehydro-4-deoxy-D-glucarate -> H2O + CO2 + 2,5-Dioxopentanoate  (cytosol)
   Genes: peg.1862 or peg.2508

3. (R)-Glycerate:NAD+ oxidoreductase, EC 1.1.1.60
   NAD + Glycerate <-> NADH + H+ + Tartronate semialdehyde  (cytosol)
   Genes: peg.6150

Subsystem: D-galactarate, D-glucarate and D-glycerate catabolism